# Cyanate Degradation (SMP0345425)

Organism: Bacteroides sp. 2_2_4
Category: Metabolite Pathway / Metabolic
Propagated by homology from SMP0002111

## Summary
The cyanate degradation pathway begins with the transportation of cyanate into the cytosol through a cynX transporter. Once inside the cytosol cyanate reacts with hydrogen carbonate and a hydrogen ion through a cyanase resulting in the release of carbon dioxide and carbamate. Carbamate reacts spontaneously with hydrogen resulting in the release of ammonium and carbon dioxide. Carbon dioxide reacts with water through carbonic anhydrase resulting in the release of hydrogen ion and hydrogen carbonate.